bsubtilis (hollowjellyfish0405/GEM-Analysis-gapseq-AlphaGEM-Zebrafish): ethanol degradation III
Organism: an organism or community that the file does not name
26 reactions and 13 genes.

1. 2,5-dioxopentanoate:NADP+ 5-oxidoreductase (rxn00196_c0), EC 1.2.1.26
   H2O + NADP + 2,5-Dioxopentanoate ⇌ 2 H+ + 2-Oxoglutarate + NADPH  (cytosol)
   Genes: sp_O06478_O06478 or sp_O34660_O34660 or sp_P39616_P39616 or sp_P39634_P39634 or sp_P42236_P42236 or sp_P42412_P42412 or sp_P46329_P46329 or sp_P71016_P71016 or sp_P94358_P94358 or sp_P94391_P94391 or sp_P94428_P94428
   KEGG R00264; MetaNetX MNXR106443

2. Acetaldehyde:NAD+ oxidoreductase (rxn00506_c0), EC 1.2.1.3, 1.1.1.70
   H2O + NAD + Acetaldehyde → 2 H+ + NADH + Acetate  (cytosol)
   Genes: sp_O06478_O06478 or sp_O34660_O34660 or sp_P39616_P39616 or sp_P39634_P39634 or sp_P42236_P42236 or sp_P42412_P42412 or sp_P46329_P46329 or sp_P71016_P71016 or sp_P94358_P94358 or sp_P94391_P94391 or sp_P94428_P94428
   KEGG R00710; MetaNetX MNXR95749

3. Acetate:CoA ligase (AMP-forming) (rxn00175_c0), EC 6.2.1.1
   ATP + CoA + Acetate → PPi + H+ + AMP + Acetyl-CoA  (cytosol)
   Genes: sp_C0SPB0_C0SPB0 or sp_P39062_P39062
   KEGG R00235; MetaNetX MNXR95413

4. ATP:acetate adenylyltransferase (rxn00226_c0), EC 6.2.1.1
   ATP + Acetate → PPi + Acetyl adenylate  (cytosol)
   Genes: sp_C0SPB0_C0SPB0 or sp_P39062_P39062
   KEGG R00316; MetaNetX MNXR105307

5. acetyl adenylate:CoA acetyltransferase (rxn00176_c0), EC 6.2.1.1
   CoA + Acetyl adenylate → H+ + AMP + Acetyl-CoA  (cytosol)
   Genes: sp_C0SPB0_C0SPB0 or sp_P39062_P39062
   KEGG R00236; MetaNetX MNXR105304

6. 3-aminopropanal:NAD+ oxidoreductase (rxn00653_c0), EC 1.2.1.3, 1.1.1.70
   2 H+ + NADH + beta-Alanine ⇌ H2O + NAD + 3-Aminopropanal  (cytosol)
   Genes: sp_O06478_O06478 or sp_O34660_O34660 or sp_P39616_P39616 or sp_P39634_P39634 or sp_P42236_P42236 or sp_P42412_P42412 or sp_P46329_P46329 or sp_P71016_P71016 or sp_P94358_P94358 or sp_P94391_P94391 or sp_P94428_P94428
   KEGG R00904; MetaNetX MNXR95748

7. D-Glyceraldehyde:NAD+ oxidoreductase (rxn01286_c0), EC 1.2.1.3, 1.1.1.70
   H2O + NAD + D-Glyceraldehyde → 2 H+ + NADH + Glycerate  (cytosol)
   Genes: sp_O06478_O06478 or sp_O34660_O34660 or sp_P39616_P39616 or sp_P39634_P39634 or sp_P42236_P42236 or sp_P42412_P42412 or sp_P46329_P46329 or sp_P71016_P71016 or sp_P94358_P94358 or sp_P94391_P94391 or sp_P94428_P94428
   KEGG R01752; MetaNetX MNXR100310

8. 4-Aminobutyraldehyde:NAD+ oxidoreductase (rxn01459_c0), EC 1.2.1.3, 1.1.1.70
   H2O + NADP + 4-Aminobutanal → 2 H+ + NADPH + GABA  (cytosol)
   Genes: sp_O06478_O06478 or sp_O34660_O34660 or sp_P39616_P39616 or sp_P39634_P39634 or sp_P42236_P42236 or sp_P42412_P42412 or sp_P46329_P46329 or sp_P71016_P71016 or sp_P94358_P94358 or sp_P94391_P94391 or sp_P94428_P94428
   KEGG R01986; MetaNetX MNXR94991

9. 4-aminobutanal:NAD+ 1-oxidoreductase (rxn01851_c0), EC 1.2.1.3, 1.1.1.70
   H2O + NAD + 4-Aminobutanal → 2 H+ + NADH + GABA  (cytosol)
   Genes: sp_O06478_O06478 or sp_O34660_O34660 or sp_P39616_P39616 or sp_P39634_P39634 or sp_P42236_P42236 or sp_P42412_P42412 or sp_P46329_P46329 or sp_P71016_P71016 or sp_P94358_P94358 or sp_P94391_P94391 or sp_P94428_P94428
   KEGG R02549; MetaNetX MNXR95191

10. Indole-3-acetaldehyde:NAD+ oxidoreductase (rxn01937_c0), EC 1.2.1.3, 1.1.1.70
   H2O + NAD + Indoleacetaldehyde ⇌ 2 H+ + NADH + Indoleacetate  (cytosol)
   Genes: sp_O06478_O06478 or sp_O34660_O34660 or sp_P39616_P39616 or sp_P39634_P39634 or sp_P42236_P42236 or sp_P42412_P42412 or sp_P46329_P46329 or sp_P71016_P71016 or sp_P94358_P94358 or sp_P94391_P94391 or sp_P94428_P94428
   KEGG R02678; MetaNetX MNXR95744

11. 2-Propyn-1-al:NAD+ oxidoreductase (rxn02106_c0), EC 1.2.1.3, 1.1.1.70
   H2O + NAD + 2-Propyn-1-al ⇌ 2 H+ + NADH + Propynoate  (cytosol)
   Genes: sp_O06478_O06478 or sp_O34660_O34660 or sp_P39616_P39616 or sp_P39634_P39634 or sp_P42236_P42236 or sp_P42412_P42412 or sp_P46329_P46329 or sp_P71016_P71016 or sp_P94358_P94358 or sp_P94391_P94391 or sp_P94428_P94428
   KEGG R02940; MetaNetX MNXR107839

12. D-Glucuronolactone:NAD+ oxidoreductase (rxn02122_c0), EC 1.2.1.3, 1.1.1.70
   2 H2O + NAD + Glucurone → 3 H+ + NADH + D-Glucarate  (cytosol)
   Genes: sp_O06478_O06478 or sp_O34660_O34660 or sp_P39616_P39616 or sp_P39634_P39634 or sp_P42236_P42236 or sp_P42412_P42412 or sp_P46329_P46329 or sp_P71016_P71016 or sp_P94358_P94358 or sp_P94391_P94391 or sp_P94428_P94428
   KEGG R02957; MetaNetX MNXR95753

13. 4-Trimethylammoniobutanal:NAD+ 1-oxidoreductase (rxn02350_c0), EC 1.2.1.47
   H2O + NAD + 4-Trimethylammoniobutanal ⇌ 2 H+ + NADH + gamma-butyrobetaine  (cytosol)
   Genes: sp_O06478_O06478 or sp_O34660_O34660 or sp_P39616_P39616 or sp_P39634_P39634 or sp_P42236_P42236 or sp_P42412_P42412 or sp_P46329_P46329 or sp_P71016_P71016 or sp_P94358_P94358 or sp_P94391_P94391 or sp_P94428_P94428
   KEGG R03283; MetaNetX MNXR108074

14. 3,4-Dihydroxyphenylacetaldehyde:NAD+ oxidoreductase (rxn02364_c0), EC 1.2.1.29
   H2O + NAD + Protocatechuatealdehyde ⇌ 2 H+ + NADH + Homoprotocatechuate  (cytosol)
   Genes: sp_O06478_O06478 or sp_O34660_O34660 or sp_P39616_P39616 or sp_P39634_P39634 or sp_P42236_P42236 or sp_P42412_P42412 or sp_P46329_P46329 or sp_P71016_P71016 or sp_P94358_P94358 or sp_P94391_P94391 or sp_P94428_P94428
   KEGG R03300; MetaNetX MNXR94831

15. (S)-Methylmalonate semialdehyde:NAD+ oxidoreductase (rxn02729_c0), EC 1.2.1.3, 1.1.1.70
   H2O + NAD + 3-Oxo-2-methylpropanoate ⇌ 2 H+ + NADH + Methylmalonate  (cytosol)
   Genes: sp_O06478_O06478 or sp_O34660_O34660 or sp_P39616_P39616 or sp_P39634_P39634 or sp_P42236_P42236 or sp_P42412_P42412 or sp_P46329_P46329 or sp_P71016_P71016 or sp_P94358_P94358 or sp_P94391_P94391 or sp_P94428_P94428

16. Imidazole acetaldehyde:NAD+ oxidoreductase (rxn02853_c0), EC 1.2.1.3, 1.1.1.70
   H2O + NAD + Imidazole acetaldehyde ⇌ 2 H+ + NADH + 4-Imidazoleacetate  (cytosol)
   Genes: sp_O06478_O06478 or sp_O34660_O34660 or sp_P39616_P39616 or sp_P39634_P39634 or sp_P42236_P42236 or sp_P42412_P42412 or sp_P46329_P46329 or sp_P71016_P71016 or sp_P94358_P94358 or sp_P94391_P94391 or sp_P94428_P94428
   KEGG R04065; MetaNetX MNXR95745

17. 3alpha,7alpha-Dihydroxy-5beta-cholestan-26-al:NAD+ oxidoreductase (rxn03106_c0), EC 1.2.1.3, 1.1.1.70
   H2O + NAD + 3alpha,7alpha-Dihydroxy-5beta-cholestan-26-al ⇌ 2 H+ + NADH + 3alpha,7alpha-Dihydroxy-5beta-cholestanate  (cytosol)
   Genes: sp_O06478_O06478 or sp_O34660_O34660 or sp_P39616_P39616 or sp_P39634_P39634 or sp_P42236_P42236 or sp_P42412_P42412 or sp_P46329_P46329 or sp_P71016_P71016 or sp_P94358_P94358 or sp_P94391_P94391 or sp_P94428_P94428
   KEGG R04506; MetaNetX MNXR108934

18. 3,4-Dihydroxymandelaldehyde:NAD+ oxidoreductase (rxn03335_c0), EC 1.2.1.3, 1.1.1.70
   H2O + NAD + 3,4-Dihydroxymandelaldehyde ⇌ 2 H+ + NADH + Dihydroxymandelic acid  (cytosol)
   Genes: sp_O06478_O06478 or sp_O34660_O34660 or sp_P39616_P39616 or sp_P39634_P39634 or sp_P42236_P42236 or sp_P42412_P42412 or sp_P46329_P46329 or sp_P71016_P71016 or sp_P94358_P94358 or sp_P94391_P94391 or sp_P94428_P94428
   KEGG R04882; MetaNetX MNXR109188

19. 3-Methoxy-4-hydroxyphenylglycolaldehyde:NAD+ oxidoreductase (rxn03343_c0), EC 1.2.1.3, 1.1.1.70
   H2O + NAD + 3-Methoxy-4-hydroxyphenylglycolaldehyde ⇌ 2 H+ + NADH + Vanillylmandelic acid  (cytosol)
   Genes: sp_O06478_O06478 or sp_O34660_O34660 or sp_P39616_P39616 or sp_P39634_P39634 or sp_P42236_P42236 or sp_P42412_P42412 or sp_P46329_P46329 or sp_P71016_P71016 or sp_P94358_P94358 or sp_P94391_P94391 or sp_P94428_P94428
   KEGG R04891; MetaNetX MNXR109196

20. 5-Hydroxyindoleacetaldehyde:NAD+ oxidoreductase (rxn03354_c0), EC 1.2.1.3, 1.1.1.70
   H2O + NAD + 5-Hydroxyindoleacetaldehyde ⇌ 2 H+ + NADH + 5-Hydroxyindoleacetate  (cytosol)
   Genes: sp_O06478_O06478 or sp_O34660_O34660 or sp_P39616_P39616 or sp_P39634_P39634 or sp_P42236_P42236 or sp_P42412_P42412 or sp_P46329_P46329 or sp_P71016_P71016 or sp_P94358_P94358 or sp_P94391_P94391 or sp_P94428_P94428
   KEGG R04903; MetaNetX MNXR109205

21. N4-Acetylaminobutanal:NAD+ oxidoreductase (rxn03423_c0), EC 1.2.1.3, 1.1.1.70
   H2O + NAD + N4-Acetylaminobutanal ⇌ 2 H+ + NADH + 4-Acetamidobutanoate  (cytosol)
   Genes: sp_O06478_O06478 or sp_O34660_O34660 or sp_P39616_P39616 or sp_P39634_P39634 or sp_P42236_P42236 or sp_P42412_P42412 or sp_P46329_P46329 or sp_P71016_P71016 or sp_P94358_P94358 or sp_P94391_P94391 or sp_P94428_P94428
   KEGG R05050; MetaNetX MNXR101805

22. Chloroacetaldehyde:NAD+ oxidoreductase (rxn03598_c0), EC 1.2.1.3, 1.1.1.70
   H2O + NAD + 2-Chloroethanal ⇌ 2 H+ + NADH + Chloroacetic acid  (cytosol)
   Genes: sp_O06478_O06478 or sp_O34660_O34660 or sp_P39616_P39616 or sp_P39634_P39634 or sp_P42236_P42236 or sp_P42412_P42412 or sp_P46329_P46329 or sp_P71016_P71016 or sp_P94358_P94358 or sp_P94391_P94391 or sp_P94428_P94428
   KEGG R05286; MetaNetX MNXR109457

23. Aldehyde:NAD+ oxidoreductase (rxn04234_c0), EC 1.2.1.3, 1.1.1.70
   H2O + NAD + Perillaldehyde ⇌ 2 H+ + NADH + Perillic acid  (cytosol)
   Genes: sp_O06478_O06478 or sp_O34660_O34660 or sp_P39616_P39616 or sp_P39634_P39634 or sp_P42236_P42236 or sp_P42412_P42412 or sp_P46329_P46329 or sp_P71016_P71016 or sp_P94358_P94358 or sp_P94391_P94391 or sp_P94428_P94428
   KEGG R06366; MetaNetX MNXR110183

24. 1-octanal dehydrogenase (NAD+) (rxn09975_c0), EC 1.2.1.3, 1.1.1.70
   H2O + NAD + octanal ⇌ 2 H+ + NADH + octanoate  (cytosol)
   Genes: sp_O06478_O06478 or sp_O34660_O34660 or sp_P39616_P39616 or sp_P39634_P39634 or sp_P42236_P42236 or sp_P42412_P42412 or sp_P46329_P46329 or sp_P71016_P71016 or sp_P94358_P94358 or sp_P94391_P94391 or sp_P94428_P94428
   MetaNetX MNXR95760

25. fatty aldehyde dehydrogenase (rxn19124_c0), EC 1.2.1.3, 1.1.1.70
   H2O + NAD + 1-Octanal ⇌ 2 H+ + NADH + octanoate  (cytosol)
   Genes: sp_O06478_O06478 or sp_O34660_O34660 or sp_P39616_P39616 or sp_P39634_P39634 or sp_P42236_P42236 or sp_P42412_P42412 or sp_P46329_P46329 or sp_P71016_P71016 or sp_P94358_P94358 or sp_P94391_P94391 or sp_P94428_P94428

26. 3-Butyn-1-al:NAD+ oxidoreductase (rxn33160_c0), EC 1.2.1.3, 1.1.1.70
   H2O + NAD + 3-Butyn-1-al ⇌ 2 H+ + NADH + 3-Butynoate  (cytosol)
   Genes: sp_O06478_O06478 or sp_O34660_O34660 or sp_P39616_P39616 or sp_P39634_P39634 or sp_P42236_P42236 or sp_P42412_P42412 or sp_P46329_P46329 or sp_P71016_P71016 or sp_P94358_P94358 or sp_P94391_P94391 or sp_P94428_P94428

Genes: sp_C0SPB0_C0SPB0, sp_P39062_P39062, sp_O06478_O06478, sp_O34660_O34660, sp_P39616_P39616, sp_P39634_P39634, sp_P42236_P42236, sp_P42412_P42412, sp_P46329_P46329, sp_P71016_P71016, sp_P94358_P94358, sp_P94391_P94391, sp_P94428_P94428